Thiamine metabolism in Campylobacter jejuni
Subsystem of 2572075.3 (emmamglass/PATHGENN), a genome-scale metabolic model of Campylobacter jejuni. It holds 8 reactions and 9 genes.
The model file names no subsystems; reactions are grouped by the subsystem or pathway that their identifiers have in BiGG, VMH, KEGG or MetaCyc, so a group may be only a fragment of its pathway.
The model names genes by KEGG entries, such as cji:CJSA_1024. These are probably homologs, not this organism's own genes.

1. Hydroxymethylpyrimidine Kinase (Phosphorylating), EC 2.7.1.49
   Toxopyrimidine + ATP ⇌ ADP + H+ + 4-Amino-5-phosphomethyl-2-methylpyrimidine  (cytosol)
   Genes: cji:CJSA_1024

2. Hydroxymethylpyrimidine Phosphokinase, EC 2.7.4.7
   4-Amino-5-phosphomethyl-2-methylpyrimidine + ATP ⇌ ADP + 4-Amino-2-methyl-5-diphosphomethylpyrimidine  (cytosol)
   Genes: cji:CJSA_1024

3. Tmp-Ppase, EC 2.5.1.3
   4-Methyl-5--2-phosphoethyl-thiazole + 4-Amino-2-methyl-5-diphosphomethylpyrimidine + H+ ⇌ Thiamine phosphate + PPi  (cytosol)
   Genes: cji:CJSA_1023 or cjq:UC78_1000

4. Rxnqt-4191.D, EC 3.1.3.-, 3.1.3.100, 3.1.3.2
   H2O + Thiamine phosphate → Thiamin + Phosphate + H+  (cytosol)
   Genes: psuu:Psuf_007680 or llm:llmg_1854

5. Thiamin Diphosphate Phosphohydrolase, EC 3.6.1.15
   TPP + H2O ⇌ Phosphate + H+ + Thiamine phosphate  (cytosol)
   Genes: psuu:Psuf_007680

6. ATP:thiamin-phosphate phosphotransferase, EC 2.7.4.16
   ATP + Thiamine phosphate → ADP + TPP  (cytosol)
   Genes: fin:KQS_13370 or cjs:CJS3_1539

7. 1-Deoxy-D-Xylulose-5-Phosphate Synthase, EC 2.2.1.7
   Pyruvate + H+ + Glyceraldehyde3-phosphate → CO2 + 1-deoxy-D-xylulose5-phosphate  (cytosol)
   Genes: cje:Cj0321

8. Thiamin Hydrolase, EC 3.5.99.2
   4-Methyl-5--2-hydroxyethyl-thiazole + Toxopyrimidine → H2O + Thiamin  (cytosol)
   Genes: cjs:CJS3_0429

Genes: cji:CJSA_1023, cjq:UC78_1000, psuu:Psuf_007680, llm:llmg_1854, cji:CJSA_1024, fin:KQS_13370, cjs:CJS3_1539, cje:Cj0321, cjs:CJS3_0429